Path2Models BMID000000142298: Biosynthesis of ansamycins
Organism: Bordetella bronchiseptica (strain MO149)
1 reaction and 1 gene.
The model assigns no subsystems; reactions are grouped by the KEGG pathway of their KEGG reaction, so a group may be only a fragment of its pathway. Arrows are two-way because the pipeline did not curate directions.

reaction | equation | compartment | EC | gene rule | PMID
sedoheptulose-7-phosphate:D-glyceraldehyde-3-phosphate glycolaldehydetransferase | sedoheptulose 7-phosphate(2-) + 1-deoxy-1-imino-D-erythrose 4-phosphate <=> 3-amino-3-deoxy-D-fructose 6-phosphate + D-ribose 5-phosphate | intracellular | 2.2.1.-, 2.2.1.1 | BN115_1338 | -